A KEGG organism pathway
Organism: Helicobacter pylori F30 (Prokaryotes > Bacteria > Campylobacterota > Helicobacter)
Derived from the reference map by orthology, which does not show that the pathway is active here.

[Reactions]
  Succinate + Quinone => Fumarate + Hydroquinone. Quinone + Succinate <=> Hydroquinone + Fumarate (R02164, EC 1.3.5.1). Catalysed by succinate dehydrogenase flavoprotein subunit: frdA (HPF30_1102); succinate dehydrogenase iron-sulfur subunit: frdB (HPF30_1103); succinate dehydrogenase subunit C: frdC (HPF30_1101).
  Ubiquinone + NADH + H+ => Ubiquinol + NAD+. Ubiquinone + NADH + H+ + 4 H+ <=> Ubiquinol + NAD+ + 4 H+ (R11945, EC 7.1.1.2). Catalysed by NADH-quinone oxidoreductase subunit A: nuoA (HPF30_0137); NADH-quinone oxidoreductase subunit B: nuoB (HPF30_0136); NADH-quinone oxidoreductase subunit C: nuoC (HPF30_0135); NADH-quinone oxidoreductase subunit D: nuoD (HPF30_0134); NADH-quinone oxidoreductase subunit E: nuoE (HPF30_0133); NADH-quinone oxidoreductase subunit F: nuoF (HPF30_0132); NADH-quinone oxidoreductase subunit G: nuoG (HPF30_0131); NADH-quinone oxidoreductase subunit H: nuoH (HPF30_0130); NADH-quinone oxidoreductase subunit I: nuoI (HPF30_0129); NADH-quinone oxidoreductase subunit J: nuoJ (HPF30_0128); NADH-quinone oxidoreductase subunit K: nuoK (HPF30_0127); NADH-quinone oxidoreductase subunit L: nuoL (HPF30_0126); NADH-quinone oxidoreductase subunit M: nuoM (HPF30_0125); NADH-quinone oxidoreductase subunit N: nuoN (HPF30_0124).

[Other genes on the map]
  fixN (HPF30_1151): cytochrome c oxidase, heme b and copper-binding subunit, membrane-bound [K00404; EC 7.1.1.9]
  fixO (HPF30_1150): cytochrome c oxidase cbb3-type subunit II [K00405]
  fixP (HPF30_1148): cytochrome c oxidase cbb3-type subunit III [K00406]
  fixQ (HPF30_1149): cytochrome c oxidase cbb3-type subunit IV [K00407]
  petA (HPF30_1443): ubiquinol cytochrome c oxidoreductase, Rieske 2Fe-2S subunit [K00411; EC 7.1.1.8]
  petB (HPF30_1444): ubiquinol-cytochrome c reductase cytochrome b subunit [K00412]
  fbcH (HPF30_1445): ubiquinol-cytochrome c reductase cytochrome c1 subunit [K00413]
  ppk (HPF30_0861): polyphosphate kinase [K00937; EC 2.7.4.1]
  ppa (HPF30_0706): inorganic pyrophosphatase [K01507; EC 3.6.1.1]
  atpB (HPF30_0502): F-type H+-transporting ATPase subunit a [K02108]
  atpF (HPF30_0252): F-type H+-transporting ATPase subunit b [K02109]
  atpF (HPF30_0253): F-type H+-transporting ATPase subunit b [K02109]
  atpE (HPF30_0182): F-type H+-transporting ATPase subunit c [K02110]
  atpA (HPF30_0255): F0F1 ATP synthase subunit alpha [K02111; EC 7.1.2.2, 7.2.2.1]
  atpD (HPF30_0257): F0F1 ATP synthase subunit beta [K02112; EC 7.1.2.2, 7.2.2.1]
  atpH (HPF30_0254): F-type H+-transporting ATPase subunit delta [K02113]
  atpC (HPF30_0258): F-type H+-transporting ATPase subunit epsilon [K02114]
  atpG (HPF30_0256): F-type H+-transporting ATPase subunit gamma [K02115]

This pathway is Oxidative phosphorylation - Helicobacter pylori F30.
KEGG pathway hpf00190
Class: Metabolism > Energy metabolism

[Modules complete in this genome]
  Cytochrome c oxidase, cbb3-type (M00156)
  NADH:quinone oxidoreductase, prokaryotes (M00144)
  Cytochrome bc1 complex respiratory unit (M00151)
  F-type ATPase, prokaryotes and chloroplasts (M00157)
